A KEGG organism pathway
Organism: Jeotgalibaca arthritidis (Prokaryotes > Bacteria > Bacilli > Jeotgalibaca)
Projected from a reference pathway through KEGG orthologs, so not all of it need apply to this organism.

## Reaction sequence 1
(1) Acetyl-[acyl-carrier protein] + Malonyl-[acyl-carrier protein] => Acetoacetyl-[acp]. Acetyl-[acyl-carrier protein] + Malonyl-[acyl-carrier protein] <=> Acetoacetyl-[acp] + CO2 + Acyl-carrier protein (R04355, EC 2.3.1.179). Catalysed by 3-oxoacyl-[acyl-carrier-protein] synthase II: fabF (G7057_11375).
(2) Acetoacetyl-[acp] => (3R)-3-Hydroxybutanoyl-[acyl-carrier protein]. (3R)-3-Hydroxybutanoyl-[acyl-carrier protein] + NADP+ <=> Acetoacetyl-[acp] + NADPH + H+ (R04533, EC 1.1.1.100). Catalysed by 3-oxoacyl-[acyl-carrier protein] reductase: G7057_01615, G7057_10275, fabG (G7057_11380).
(3) (3R)-3-Hydroxybutanoyl-[acyl-carrier protein] => But-2-enoyl-[acyl-carrier protein]. (3R)-3-Hydroxybutanoyl-[acyl-carrier protein] <=> But-2-enoyl-[acyl-carrier protein] + H2O (R04428, EC 4.2.1.59). Catalysed by 3-hydroxyacyl-[acyl-carrier-protein] dehydratase: fabZ (G7057_11365).
(4) But-2-enoyl-[acyl-carrier protein] => Butyryl-[acp]. Butyryl-[acp] + NAD+ <=> But-2-enoyl-[acyl-carrier protein] + NADH + H+ (R04429, EC 1.3.1.9). Catalysed by enoyl-[acyl-carrier protein] reductase / trans-2-enoyl-CoA reductase (NAD+): G7057_03910; enoyl-[acyl-carrier protein] reductase II: fabK (G7057_11390).
(5) Butyryl-[acp] + Malonyl-[acyl-carrier protein] => 3-Oxohexanoyl-[acp]. Butyryl-[acp] + Malonyl-[acyl-carrier protein] <=> 3-Oxohexanoyl-[acp] + CO2 + Acyl-carrier protein (R04952, EC 2.3.1.179). Catalysed by 3-oxoacyl-[acyl-carrier-protein] synthase II: fabF.
(6) 3-Oxohexanoyl-[acp] => (3R)-3-Hydroxyhexanoyl-[acyl-carrier protein]. (3R)-3-Hydroxyhexanoyl-[acyl-carrier protein] + NADP+ <=> 3-Oxohexanoyl-[acp] + NADPH + H+ (R04953, EC 1.1.1.100). Catalysed by 3-oxoacyl-[acyl-carrier protein] reductase: G7057_01615, G7057_10275, fabG.
(7) (3R)-3-Hydroxyhexanoyl-[acyl-carrier protein] => trans-Hex-2-enoyl-[acp]. (3R)-3-Hydroxyhexanoyl-[acyl-carrier protein] <=> trans-Hex-2-enoyl-[acp] + H2O (R04954, EC 4.2.1.59). Catalysed by 3-hydroxyacyl-[acyl-carrier-protein] dehydratase: fabZ.
(8) trans-Hex-2-enoyl-[acp] => Hexanoyl-[acp]. Hexanoyl-[acp] + NAD+ <=> trans-Hex-2-enoyl-[acp] + NADH + H+ (R04955, EC 1.3.1.9). Catalysed by enoyl-[acyl-carrier protein] reductase / trans-2-enoyl-CoA reductase (NAD+): G7057_03910; enoyl-[acyl-carrier protein] reductase II: fabK.
(9) Hexanoyl-[acp] + Malonyl-[acyl-carrier protein] => 3-Oxooctanoyl-[acp]. Hexanoyl-[acp] + Malonyl-[acyl-carrier protein] <=> 3-Oxooctanoyl-[acp] + CO2 + Acyl-carrier protein (R04957, EC 2.3.1.179). Catalysed by 3-oxoacyl-[acyl-carrier-protein] synthase II: fabF.
(10) 3-Oxooctanoyl-[acp] => (3R)-3-Hydroxyoctanoyl-[acyl-carrier protein]. (3R)-3-Hydroxyoctanoyl-[acyl-carrier protein] + NADP+ <=> 3-Oxooctanoyl-[acp] + NADPH + H+ (R04536, EC 1.1.1.100). Catalysed by 3-oxoacyl-[acyl-carrier protein] reductase: G7057_01615, G7057_10275, fabG.
(11) (3R)-3-Hydroxyoctanoyl-[acyl-carrier protein] => trans-Oct-2-enoyl-[acp]. (3R)-3-Hydroxyoctanoyl-[acyl-carrier protein] <=> trans-Oct-2-enoyl-[acp] + H2O (R04537, EC 4.2.1.59). Catalysed by 3-hydroxyacyl-[acyl-carrier-protein] dehydratase: fabZ.
(12) trans-Oct-2-enoyl-[acp] => Octanoyl-[acp]. Octanoyl-[acp] + NAD+ <=> trans-Oct-2-enoyl-[acp] + NADH + H+ (R04958, EC 1.3.1.9). Catalysed by enoyl-[acyl-carrier protein] reductase / trans-2-enoyl-CoA reductase (NAD+): G7057_03910; enoyl-[acyl-carrier protein] reductase II: fabK.
(13) Octanoyl-[acp] + Malonyl-[acyl-carrier protein] => 3-Oxodecanoyl-[acp]. Octanoyl-[acp] + Malonyl-[acyl-carrier protein] <=> 3-Oxodecanoyl-[acp] + CO2 + Acyl-carrier protein (R04960, EC 2.3.1.179). Catalysed by 3-oxoacyl-[acyl-carrier-protein] synthase II: fabF.
(14) 3-Oxodecanoyl-[acp] => (3R)-3-Hydroxydecanoyl-[acyl-carrier protein]. (3R)-3-Hydroxydecanoyl-[acyl-carrier protein] + NADP+ <=> 3-Oxodecanoyl-[acp] + NADPH (R04534, EC 1.1.1.100). Catalysed by 3-oxoacyl-[acyl-carrier protein] reductase: G7057_01615, G7057_10275, fabG.
(15) (3R)-3-Hydroxydecanoyl-[acyl-carrier protein] => trans-Dec-2-enoyl-[acp]. (3R)-3-Hydroxydecanoyl-[acyl-carrier protein] <=> trans-Dec-2-enoyl-[acp] + H2O (R04535, EC 4.2.1.59). Catalysed by 3-hydroxyacyl-[acyl-carrier-protein] dehydratase: fabZ.
(16) trans-Dec-2-enoyl-[acp] => Decanoyl-[acp]. Decanoyl-[acp] + NAD+ <=> trans-Dec-2-enoyl-[acp] + NADH + H+ (R04961, EC 1.3.1.9). Catalysed by enoyl-[acyl-carrier protein] reductase / trans-2-enoyl-CoA reductase (NAD+): G7057_03910; enoyl-[acyl-carrier protein] reductase II: fabK.
(17) Decanoyl-[acp] + Malonyl-[acyl-carrier protein] => 3-Oxododecanoyl-[acp]. Decanoyl-[acp] + Malonyl-[acyl-carrier protein] <=> 3-Oxododecanoyl-[acp] + CO2 + Acyl-carrier protein (R04963, EC 2.3.1.179). Catalysed by 3-oxoacyl-[acyl-carrier-protein] synthase II: fabF.
(18) 3-Oxododecanoyl-[acp] => (3R)-3-Hydroxydodecanoyl-[acyl-carrier protein]. (3R)-3-Hydroxydodecanoyl-[acyl-carrier protein] + NADP+ <=> 3-Oxododecanoyl-[acp] + NADPH + H+ (R04964, EC 1.1.1.100). Catalysed by 3-oxoacyl-[acyl-carrier protein] reductase: G7057_01615, G7057_10275, fabG.
(19) (3R)-3-Hydroxydodecanoyl-[acyl-carrier protein] => trans-Dodec-2-enoyl-[acp]. (3R)-3-Hydroxydodecanoyl-[acyl-carrier protein] <=> trans-Dodec-2-enoyl-[acp] + H2O (R04965, EC 4.2.1.59). Catalysed by 3-hydroxyacyl-[acyl-carrier-protein] dehydratase: fabZ.
(20) trans-Dodec-2-enoyl-[acp] => Dodecanoyl-[acyl-carrier protein]. Dodecanoyl-[acyl-carrier protein] + NAD+ <=> trans-Dodec-2-enoyl-[acp] + NADH + H+ (R04724, EC 1.3.1.9). Catalysed by enoyl-[acyl-carrier protein] reductase / trans-2-enoyl-CoA reductase (NAD+): G7057_03910; enoyl-[acyl-carrier protein] reductase II: fabK.
(21) Dodecanoyl-[acyl-carrier protein] + Malonyl-[acyl-carrier protein] => 3-Oxotetradecanoyl-[acp]. Dodecanoyl-[acyl-carrier protein] + Malonyl-[acyl-carrier protein] <=> 3-Oxotetradecanoyl-[acp] + CO2 + Acyl-carrier protein (R04726, EC 2.3.1.179). Catalysed by 3-oxoacyl-[acyl-carrier-protein] synthase II: fabF.
(22) 3-Oxotetradecanoyl-[acp] => (3R)-3-Hydroxytetradecanoyl-[acyl-carrier protein]. (3R)-3-Hydroxytetradecanoyl-[acyl-carrier protein] + NADP+ <=> 3-Oxotetradecanoyl-[acp] + NADPH + H+ (R04566, EC 1.1.1.100). Catalysed by 3-oxoacyl-[acyl-carrier protein] reductase: G7057_01615, G7057_10275, fabG.
(23) (3R)-3-Hydroxytetradecanoyl-[acyl-carrier protein] => trans-Tetradec-2-enoyl-[acp]. (3R)-3-Hydroxytetradecanoyl-[acyl-carrier protein] <=> trans-Tetradec-2-enoyl-[acp] + H2O (R04568, EC 4.2.1.59). Catalysed by 3-hydroxyacyl-[acyl-carrier-protein] dehydratase: fabZ.
(24) trans-Tetradec-2-enoyl-[acp] => Tetradecanoyl-[acp]. Tetradecanoyl-[acp] + NAD+ <=> trans-Tetradec-2-enoyl-[acp] + NADH + H+ (R04966, EC 1.3.1.9). Catalysed by enoyl-[acyl-carrier protein] reductase / trans-2-enoyl-CoA reductase (NAD+): G7057_03910; enoyl-[acyl-carrier protein] reductase II: fabK.
(25) Tetradecanoyl-[acp] + Malonyl-[acyl-carrier protein] => 3-Oxohexadecanoyl-[acp]. Tetradecanoyl-[acp] + Malonyl-[acyl-carrier protein] <=> 3-Oxohexadecanoyl-[acp] + CO2 + Acyl-carrier protein (R04968, EC 2.3.1.179). Catalysed by 3-oxoacyl-[acyl-carrier-protein] synthase II: fabF.
(26) 3-Oxohexadecanoyl-[acp] => (3R)-3-Hydroxypalmitoyl-[acyl-carrier protein]. (3R)-3-Hydroxypalmitoyl-[acyl-carrier protein] + NADP+ <=> 3-Oxohexadecanoyl-[acp] + NADPH + H+ (R04543, EC 1.1.1.100). Catalysed by 3-oxoacyl-[acyl-carrier protein] reductase: G7057_01615, G7057_10275, fabG.
(27) (3R)-3-Hydroxypalmitoyl-[acyl-carrier protein] => trans-Hexadec-2-enoyl-[acp]. (3R)-3-Hydroxypalmitoyl-[acyl-carrier protein] <=> trans-Hexadec-2-enoyl-[acp] + H2O (R04544, EC 4.2.1.59). Catalysed by 3-hydroxyacyl-[acyl-carrier-protein] dehydratase: fabZ.
(28) trans-Hexadec-2-enoyl-[acp] => Hexadecanoyl-[acp]. Hexadecanoyl-[acp] + NAD+ <=> trans-Hexadec-2-enoyl-[acp] + NADH + H+ (R04969, EC 1.3.1.9). Catalysed by enoyl-[acyl-carrier protein] reductase / trans-2-enoyl-CoA reductase (NAD+): G7057_03910; enoyl-[acyl-carrier protein] reductase II: fabK.

## Reaction sequence 2 (genes listed for only part of it)
(1) Acetyl-CoA => Malonyl-CoA. ATP + Acetyl-CoA + HCO3- <=> ADP + Orthophosphate + Malonyl-CoA (R00742, EC 6.4.1.2). Catalysed by acetyl-CoA carboxylase, biotin carboxylase subunit: G7057_11360; acetyl-CoA carboxylase carboxyl transferase subunit alpha: accA (G7057_11350); acetyl-CoA carboxylase carboxyl transferase subunit beta: G7057_11355; acetyl-CoA carboxylase biotin carboxyl carrier protein: accB (G7057_11370).
(2) Malonyl-CoA => Malonyl-[acyl-carrier protein]. Malonyl-CoA + Acyl-carrier protein <=> CoA + Malonyl-[acyl-carrier protein] (R01626, EC 2.3.1.39). Catalysed by [acyl-carrier-protein] S-malonyltransferase: fabD (G7057_11385).
(3) From the substrate of step 1: Acetyl-CoA => Acetyl-[acyl-carrier protein]. Reaction R01624. No gene is listed for this step.
(4) Acetyl-[acyl-carrier protein] + Malonyl-[acyl-carrier protein] => Acetoacetyl-[acp]. Reaction R04355 (fabF), as in step 1 of reaction sequence 1.
Alternative to steps 3-4: Acetyl-CoA + Malonyl-[acyl-carrier protein] => Acetoacetyl-[acp]. Acetyl-CoA + Malonyl-[acyl-carrier protein] <=> Acetoacetyl-[acp] + CoA + CO2 (R10707, EC 2.3.1.180). Catalysed by 3-oxoacyl-[acyl-carrier-protein] synthase III: G7057_11400.

## Further reactions
3-Oxohexanoyl-CoA <=> Butanoyl-CoA + Acetyl-CoA. Acetyl-CoA + Butanoyl-CoA <=> CoA + 3-Oxohexanoyl-CoA (R01177, EC 2.3.1.9). Catalysed by acetyl-CoA C-acetyltransferase: G7057_01855, G7057_08230.
Acetoacetyl-CoA <=> Acetyl-CoA. 2 Acetyl-CoA <=> CoA + Acetoacetyl-CoA (R00238, EC 2.3.1.9). Catalysed by acetyl-CoA C-acetyltransferase: G7057_01855, G7057_08230.
Hexadecanoyl-[acp] => 3-Oxostearoyl-[acp]. Hexadecanoyl-[acp] + Malonyl-[acyl-carrier protein] <=> 3-Oxostearoyl-[acp] + Acyl-carrier protein + CO2 (R07762, EC 2.3.1.179). Catalysed by 3-oxoacyl-[acyl-carrier-protein] synthase II: fabF.
3-Oxostearoyl-[acp] => (3R)-3-Hydroxyoctadecanoyl-[acyl-carrier protein]. 3-Oxostearoyl-[acp] + NADPH + H+ <=> (3R)-3-Hydroxyoctadecanoyl-[acyl-carrier protein] + NADP+ (R07763, EC 1.1.1.100). Catalysed by 3-oxoacyl-[acyl-carrier protein] reductase: G7057_01615, G7057_10275, fabG.
(3R)-3-Hydroxyoctadecanoyl-[acyl-carrier protein] => (2E)-Octadecenoyl-[acp]. (3R)-3-Hydroxyoctadecanoyl-[acyl-carrier protein] <=> (2E)-Octadecenoyl-[acp] + H2O (R07764, EC 2.3.1.-, 4.2.1.-). Catalysed by 3-hydroxyacyl-[acyl-carrier-protein] dehydratase: fabZ.
(2E)-Octadecenoyl-[acp] => Octadecanoyl-[acyl-carrier protein]. (2E)-Octadecenoyl-[acp] + NADH + H+ <=> Octadecanoyl-[acyl-carrier protein] + NAD+ (R07765, EC 1.3.1.9). Catalysed by enoyl-[acyl-carrier protein] reductase II: fabK.

The pathway described above: Fatty acid metabolism - Jeotgalibaca arthritidis
KEGG pathway jar01212
Class: Pathway map

## Modules complete in this genome
Fatty acid biosynthesis, initiation (M00082)
Fatty acid biosynthesis, elongation (M00083)
